# Biosynthesis of secondary metabolites - Imperialibacter roseus (part 2 of 2)
KEGG pathway iro01110
Organism: Imperialibacter roseus (Prokaryotes > Bacteria > Bacteroidota > Imperialibacter)
The steps and any description are KEGG's general ones. This genome's genes are matched to them by orthology.
Only part of this genome's gene assignments is listed here.

## Further reactions
- Starch <=> Maltodextrin. Starch + n H2O <=> (n+1) Maltodextrin (R11261, EC 3.2.1.68). Catalysed by isoamylase: glgX (RT717_01295).
- L-Serine <=> O-Acetyl-L-serine. L-Serine + Acetyl-CoA <=> O-Acetyl-L-serine + CoA (R00586, EC 2.3.1.30). Catalysed by serine O-acetyltransferase: RT717_02495, RT717_20045.
- 3-Methyl-2-oxobutanoic acid <=> 2-Dehydropantoate. 5,10-Methylenetetrahydrofolate + 3-Methyl-2-oxobutanoic acid + H2O <=> Tetrahydrofolate + 2-Dehydropantoate (R01226, EC 2.1.2.11). Catalysed by 3-methyl-2-oxobutanoate hydroxymethyltransferase: panB (RT717_21915).
- (R)-Pantoate + beta-Alanine <=> Pantothenate. ATP + (R)-Pantoate + beta-Alanine <=> AMP + Diphosphate + Pantothenate (R02473, EC 6.3.2.1). Catalysed by pantoate--beta-alanine ligase: panC (RT717_27025).
- Chorismate <=> Prephenate (R01715, EC 5.4.99.5). Catalysed by chorismate mutase / prephenate dehydratase: pheA (RT717_23650).
- Prephenate <=> Phenylpyruvate. Prephenate <=> Phenylpyruvate + H2O + CO2 (R01373, EC 4.2.1.51). Catalysed by chorismate mutase / prephenate dehydratase: pheA.
- L-Ornithine <=> D-Ornithine (R00672, EC 5.1.1.12). Catalysed by ornithine racemase: RT717_21480.
- L-Arogenate <=> L-Phenylalanine. L-Arogenate <=> L-Phenylalanine + H2O + CO2 (R00691, EC 4.2.1.51). Catalysed by chorismate mutase / prephenate dehydratase: pheA.
- trans,trans-Farnesyl diphosphate <=> di-trans,poly-cis-Undecaprenyl diphosphate. trans,trans-Farnesyl diphosphate + 8 Isopentenyl diphosphate <=> di-trans,poly-cis-Undecaprenyl diphosphate + 8 Diphosphate (R06447, EC 2.5.1.31). Catalysed by undecaprenyl diphosphate synthase: RT717_25495.
- Acyl-carrier protein + Malonyl-CoA <=> Malonyl-[acyl-carrier protein]. Malonyl-CoA + Acyl-carrier protein <=> CoA + Malonyl-[acyl-carrier protein] (R01626, EC 2.3.1.39). Catalysed by [acyl-carrier-protein] S-malonyltransferase: fabD (RT717_04220).
- Acetyl-CoA <=> Malonyl-CoA. ATP + Acetyl-CoA + HCO3- <=> ADP + Orthophosphate + Malonyl-CoA (R00742, EC 6.4.1.2). Catalysed by acetyl-CoA carboxylase, biotin carboxylase subunit: accC (RT717_16255); acetyl-CoA carboxylase carboxyl transferase subunit alpha: RT717_11535; acetyl-CoA carboxylase carboxyl transferase subunit beta: accD (RT717_27165); acetyl-CoA carboxylase biotin carboxyl carrier protein: accB (RT717_16250).
- Acetaldehyde <=> Acetate. Acetaldehyde + NAD+ + H2O <=> Acetate + NADH + H+ (R00710, EC 1.2.1.3). Catalysed by aldehyde dehydrogenase (NAD+): RT717_25065.
- Acetate <=> Acetyl-CoA. ATP + Acetate + CoA <=> AMP + Diphosphate + Acetyl-CoA (R00235, EC 6.2.1.1). Catalysed by acetyl-CoA synthetase: acs (RT717_26565).
- Propanoyl-CoA + Acetyl-CoA <=> 2-Methylacetoacetyl-CoA. Propanoyl-CoA + Acetyl-CoA <=> CoA + 2-Methylacetoacetyl-CoA (R00927, EC 2.3.1.16). Catalysed by acetyl-CoA acyltransferase: RT717_24270.
- cis-beta-D-Glucosyl-2-hydroxycinnamate <=> cis-2-Hydroxycinnamate. cis-beta-D-Glucosyl-2-hydroxycinnamate + H2O <=> cis-2-Hydroxycinnamate + D-Glucose (R04998, EC 3.2.1.21). Catalysed by beta-glucosidase: bglX (RT717_08330), RT717_09060, RT717_09765; beta-glucosidase: RT717_00805.
- Malonyl-CoA <=> Dodecanoyl-[acyl-carrier protein]. Malonyl-CoA + Acetyl-CoA <=> Dodecanoyl-[acyl-carrier protein] (R11671). Catalysed by 3-oxoacyl-[acyl-carrier protein] reductase: RT717_22265, RT717_24030, fabG (RT717_27405); enoyl-[acyl-carrier protein] reductase I: RT717_14340; [acyl-carrier-protein] S-malonyltransferase: fabD.
- Oxaloacetate <=> Phosphoenolpyruvate. ATP + Oxaloacetate <=> ADP + Phosphoenolpyruvate + CO2 (R00341, EC 4.1.1.49). Catalysed by phosphoenolpyruvate carboxykinase (ATP): pckA (RT717_08885).
- Pyruvate <=> Phosphoenolpyruvate. ATP + Pyruvate <=> ADP + Phosphoenolpyruvate (R00200, EC 2.7.1.40). Catalysed by pyruvate kinase: pyk (RT717_02960), RT717_17805.
- Pyruvate <=> Acetyl-CoA. Pyruvate + CoA + NAD+ <=> Acetyl-CoA + CO2 + NADH + H+ (R00209, EC 1.2.1.104). Catalysed by pyruvate dehydrogenase E1 component subunit alpha: pdhA (RT717_22705); pyruvate dehydrogenase E1 component subunit beta: RT717_04250; dihydrolipoyl dehydrogenase: RT717_04580, lpdA; pyruvate dehydrogenase E2 component (dihydrolipoyllysine-residue acetyltransferase): RT717_16870.
- Pyruvate <=> Acetyl-CoA. 2 Reduced ferredoxin + Acetyl-CoA + CO2 + 2 H+ <=> 2 Oxidized ferredoxin + Pyruvate + CoA (R01196, EC 1.2.7.1, 1.2.7.11). Catalysed by 2-oxoglutarate/2-oxoacid ferredoxin oxidoreductase subunit alpha: RT717_10065; 2-oxoglutarate/2-oxoacid ferredoxin oxidoreductase subunit beta: RT717_10070; pyruvate-ferredoxin/flavodoxin oxidoreductase: nifJ (RT717_10090).
- Sinapyl alcohol <=> Syringyl lignin (R03919, EC 1.11.1.21). Catalysed by catalase-peroxidase: katG (RT717_18890).
- Coniferyl alcohol <=> Guaiacyl lignin (R02596, EC 1.11.1.21). Catalysed by catalase-peroxidase: katG.
- 4-Coumaryl alcohol <=> p-Hydroxyphenyl lignin (R04007, EC 1.11.1.21). Catalysed by catalase-peroxidase: katG.
- Dimethylallyl diphosphate <=> tRNA containing 6-isopentenyladenosine. Dimethylallyl diphosphate + tRNA adenine <=> Diphosphate + tRNA containing 6-isopentenyladenosine (R01122, EC 2.5.1.75). Catalysed by tRNA dimethylallyltransferase: miaA (RT717_18025).
- L-Valine <=> 3-Methyl-2-oxobutanoic acid. L-Valine + H2O + NAD+ <=> 3-Methyl-2-oxobutanoic acid + Ammonia + NADH + H+ (R01434, EC 1.4.1.9). Catalysed by leucine dehydrogenase: RT717_26120.
- L-Isoleucine <=> (S)-3-Methyl-2-oxopentanoic acid. L-Isoleucine + NAD+ + H2O <=> (S)-3-Methyl-2-oxopentanoic acid + Ammonia + NADH + H+ (R02196, EC 1.4.1.9). Catalysed by leucine dehydrogenase: RT717_26120.
- 2-Oxoglutarate <=> Succinyl-CoA. 2 Reduced ferredoxin + Succinyl-CoA + CO2 + 2 H+ <=> 2 Oxidized ferredoxin + 2-Oxoglutarate + CoA (R01197, EC 1.2.7.11, 1.2.7.3). Catalysed by 2-oxoglutarate/2-oxoacid ferredoxin oxidoreductase subunit alpha: RT717_10065; 2-oxoglutarate/2-oxoacid ferredoxin oxidoreductase subunit beta: RT717_10070.
- 2-Oxoglutarate <=> Succinyl-CoA. 2-Oxoglutarate + CoA + NAD+ <=> Succinyl-CoA + CO2 + NADH + H+ (R08549, EC 1.2.1.105). Catalysed by dihydrolipoyl dehydrogenase: RT717_04580, lpdA.
- L-Glutamate <=> 2-Oxoglutarate. 2 L-Glutamate + NADP+ <=> L-Glutamine + 2-Oxoglutarate + NADPH + H+ (R00114, EC 1.4.1.13). Catalysed by glutamate synthase (NADPH) large chain: gltB (RT717_25435).
- L-Glutamate <=> N-Acetyl-L-glutamate. Acetyl-CoA + L-Glutamate <=> CoA + N-Acetyl-L-glutamate (R00259, EC 2.3.1.1). Catalysed by glutamate N-acetyltransferase / amino-acid N-acetyltransferase: argJ (RT717_17350).
- N-Acetyl-L-glutamate <=> N-Acetyl-L-glutamate 5-phosphate. ATP + N-Acetyl-L-glutamate <=> ADP + N-Acetyl-L-glutamate 5-phosphate (R02649, EC 2.7.2.8). Catalysed by acetylglutamate kinase: argB (RT717_03445).
- Uroporphyrinogen I <=> Coproporphyrinogen I. Uroporphyrinogen I <=> Coproporphyrinogen I + 4 CO2 (R04972, EC 4.1.1.37). Catalysed by uroporphyrinogen decarboxylase: hemE.
- Heme <=> Heme O. Heme + H2O + trans,trans-Farnesyl diphosphate <=> Heme O + Diphosphate (R07411, EC 2.5.1.141). Catalysed by heme o synthase: cyoE (RT717_13435).
- 3-Phospho-D-glycerate <=> 3-Phosphonooxypyruvate. 3-Phospho-D-glycerate + NAD+ <=> 3-Phosphonooxypyruvate + NADH + H+ (R01513, EC 1.1.1.95). Catalysed by D-3-phosphoglycerate dehydrogenase / 2-oxoglutarate reductase: RT717_16205.
- L-Serine <=> Pyruvate. L-Serine <=> Pyruvate + Ammonia (R00220, EC 4.3.1.17, 4.3.1.19). Catalysed by L-serine dehydratase: sdaAB (RT717_11860), sdaAA (RT717_21785); threonine dehydratase: ilvA (RT717_15840).
- L-Homocysteine <=> L-Methionine. 5-Methyltetrahydrofolate + L-Homocysteine <=> Tetrahydrofolate + L-Methionine (R00946, EC 2.1.1.13). Catalysed by 5-methyltetrahydrofolate--homocysteine methyltransferase: metH (RT717_03555).
- 2-(2'-Methylthio)ethylmalic acid <=> 3-(2'-Methylthio)ethylmalic acid (R08620, EC 4.2.1.170). Catalysed by 3-isopropylmalate/(R)-2-methylmalate dehydratase large subunit: leuC.
- D-Glycerate <=> 2-Phospho-D-glycerate. D-Glycerate + ATP <=> 2-Phospho-D-glycerate + ADP (R08572, EC 2.7.1.165). Catalysed by glycerate 2-kinase: RT717_17025.
- 2-Phospho-D-glycerate <=> Phosphoenolpyruvate. 2-Phospho-D-glycerate <=> Phosphoenolpyruvate + H2O (R00658, EC 4.2.1.11). Catalysed by enolase 1/2/3: eno (RT717_18965).
- 2-Phospho-D-glycerate <=> 3-Phospho-D-glycerate (R01518, EC 5.4.2.12). Catalysed by 2,3-bisphosphoglycerate-independent phosphoglycerate mutase: gpmI (RT717_25970).
- Ammonia <=> L-Glutamine. L-Glutamine + H2O <=> L-Glutamate + Ammonia (R00256, EC 6.3.5.5). Catalysed by carbamoyl-phosphate synthase large subunit: carB; carbamoyl-phosphate synthase small subunit: carA.
- L-Proline <=> (S)-1-Pyrroline-5-carboxylate. L-Proline + NAD+ <=> (S)-1-Pyrroline-5-carboxylate + NADH + H+ (R01248, EC 1.5.1.2). Catalysed by pyrroline-5-carboxylate reductase: proC (RT717_08435).
- L-Proline <=> (S)-1-Pyrroline-5-carboxylate. L-Proline + NADP+ <=> (S)-1-Pyrroline-5-carboxylate + NADPH + H+ (R01251, EC 1.5.1.2). Catalysed by pyrroline-5-carboxylate reductase: proC.
- ATP + Glycerol <=> ADP + sn-Glycerol 3-phosphate (R00847, EC 2.7.1.30). Catalysed by glycerol kinase: glpK (RT717_09145).
- Links D-Glyceraldehyde and D-Glycerate. D-Glyceraldehyde + NAD+ + H2O <=> D-Glycerate + NADH + H+ (R01752, EC 1.2.1.3). Catalysed by aldehyde dehydrogenase (NAD+): RT717_25065.
- CDP-diacylglycerol <=> Phosphatidylserine. CDP-diacylglycerol + L-Serine <=> CMP + Phosphatidylserine (R01800, EC 2.7.8.8). Catalysed by CDP-diacylglycerol---serine O-phosphatidyltransferase: pssA (RT717_20815).
- ADP <=> ATP. ATP + NDP <=> ADP + Nucleoside triphosphate (R00331, EC 2.7.4.6). Catalysed by nucleoside-diphosphate kinase: ndk (RT717_22225).
- L-Ornithine <=> L-Glutamate 5-semialdehyde. L-Ornithine + 2-Oxoglutarate <=> L-Glutamate 5-semialdehyde + L-Glutamate (R00667, EC 2.6.1.13). Catalysed by ornithine--oxo-acid transaminase: rocD (RT717_25910).
- N-Acetyl-L-glutamate 5-semialdehyde <=> N-Acetyl-L-glutamate 5-phosphate. N-Acetyl-L-glutamate 5-semialdehyde + Orthophosphate + NADP+ <=> N-Acetyl-L-glutamate 5-phosphate + NADPH + H+ (R03443, EC 1.2.1.38). Catalysed by N-acetyl-gamma-glutamyl-phosphate reductase: argC (RT717_03420), argC (RT717_17345).
- D-Ribulose 5-phosphate <=> D-Xylulose 5-phosphate (R01529, EC 5.1.3.1). Catalysed by ribulose-phosphate 3-epimerase: rpe (RT717_11395).
- 2-Polyprenyl-6-methoxy-1,4-benzoquinone <=> 2-Polyprenyl-3-methyl-6-methoxy-1,4-benzoquinone. 2-Polyprenyl-6-methoxy-1,4-benzoquinone + S-Adenosyl-L-methionine <=> 2-Polyprenyl-3-methyl-6-methoxy-1,4-benzoquinone + S-Adenosyl-L-homocysteine (R08774). Catalysed by demethylmenaquinone methyltransferase / 2-methoxy-6-polyprenyl-1,4-benzoquinol methylase: ubiE.
- D-Fructose 6-phosphate <=> D-Fructose 1,6-bisphosphate. ATP + D-Fructose 6-phosphate <=> ADP + D-Fructose 1,6-bisphosphate (R00756, EC 2.7.1.11). Catalysed by 6-phosphofructokinase 1: pfkA (RT717_18015).
- D-Fructose 1,6-bisphosphate <=> Glycerone phosphate + D-Glyceraldehyde 3-phosphate (R01068, EC 4.1.2.13). Catalysed by fructose-bisphosphate aldolase, class II: fbaA (RT717_13145).
- D-Glyceraldehyde 3-phosphate <=> Glycerone phosphate (R01015, EC 5.3.1.1). Catalysed by triosephosphate isomerase (TIM): tpiA (RT717_25010).
- D-Glyceraldehyde 3-phosphate <=> 3-Phospho-D-glyceroyl phosphate. D-Glyceraldehyde 3-phosphate + Orthophosphate + NAD+ <=> 3-Phospho-D-glyceroyl phosphate + NADH + H+ (R01061, EC 1.2.1.12). Catalysed by glyceraldehyde 3-phosphate dehydrogenase (phosphorylating): gap (RT717_06725).
- D-Ribose 5-phosphate <=> D-Ribulose 5-phosphate (R01056, EC 5.3.1.6). Catalysed by ribose 5-phosphate isomerase A: rpiA (RT717_04815); ribose 5-phosphate isomerase B: rpiB (RT717_23665).
- D-Glyceraldehyde 3-phosphate + Sedoheptulose 7-phosphate <=> D-Erythrose 4-phosphate + D-Fructose 6-phosphate. Sedoheptulose 7-phosphate + D-Glyceraldehyde 3-phosphate <=> D-Erythrose 4-phosphate + D-Fructose 6-phosphate (R08575, EC 2.2.1.2). Catalysed by transaldolase: fsa (RT717_02645).
- D-Fructose 6-phosphate <=> D-Fructose 1,6-bisphosphate. D-Fructose 1,6-bisphosphate + H2O <=> D-Fructose 6-phosphate + Orthophosphate (R00762, EC 3.1.3.11). Catalysed by fructose-1,6-bisphosphatase I: fbp (RT717_05865).
- 2-Oxoadipate <=> Glutaryl-CoA. 2-Oxoadipate + CoA + NAD+ <=> Glutaryl-CoA + CO2 + NADH + H+ (R01933, EC 1.2.1.-). Catalysed by dihydrolipoyl dehydrogenase: RT717_04580, lpdA.
- Indole <=> L-Tryptophan. L-Serine + Indole <=> L-Tryptophan + H2O (R00674, EC 4.2.1.20). Catalysed by tryptophan synthase alpha chain: trpA; tryptophan synthase beta chain: trpB.
- L-Arginine <=> Urea + L-Ornithine. L-Arginine + H2O <=> L-Ornithine + Urea (R00551, EC 3.5.3.1). Catalysed by arginase: rocF (RT717_05270).
- Agmatine <=> Putrescine. Agmatine + H2O <=> Putrescine + Urea (R01157, EC 3.5.3.11). Catalysed by agmatinase: speB (RT717_16005).
- N1-[(S)-3-amino-3-carboxypropyl]agmatine <=> N1-(3-Aminopropyl)agmatine. N1-[(S)-3-amino-3-carboxypropyl]agmatine <=> N1-(3-Aminopropyl)agmatine + CO2 (R13284, EC 4.1.1.127). Catalysed by carboxyaminopropylagmatine decarboxylase: nspC (RT717_21465).
- (S)-Malate <=> Fumarate. (S)-Malate <=> Fumarate + H2O (R01082, EC 4.2.1.2). Catalysed by fumarate hydratase, class II: fumC (RT717_23345).
- D-Glucose 1-phosphate <=> alpha-D-Glucose 6-phosphate (R00959, EC 5.4.2.2). Catalysed by phosphoglucomutase: RT717_06440.
- alpha-D-Glucose 6-phosphate <=> beta-D-Glucose 6-phosphate (R02739, EC 5.3.1.9). Catalysed by glucose-6-phosphate isomerase: pgi (RT717_06365).
- beta-D-Glucose 6-phosphate <=> D-Glucono-1,5-lactone 6-phosphate. beta-D-Glucose 6-phosphate + NADP+ <=> D-Glucono-1,5-lactone 6-phosphate + NADPH + H+ (R02736, EC 1.1.1.363, 1.1.1.49). Catalysed by glucose-6-phosphate 1-dehydrogenase: zwf (RT717_09900).
- D-Glucono-1,5-lactone 6-phosphate <=> 6-Phospho-D-gluconate. D-Glucono-1,5-lactone 6-phosphate + H2O <=> 6-Phospho-D-gluconate (R02035, EC 3.1.1.31). Catalysed by 6-phosphogluconolactonase: pgl (RT717_09895).
- 6-Phospho-D-gluconate <=> D-Ribulose 5-phosphate. 6-Phospho-D-gluconate + NADP+ <=> D-Ribulose 5-phosphate + CO2 + NADPH + H+ (R01528, EC 1.1.1.44). Catalysed by 6-phosphogluconate dehydrogenase: gndA (RT717_09905).
- 6-Phospho-D-gluconate <=> D-Ribulose 5-phosphate. 6-Phospho-D-gluconate + NAD+ <=> D-Ribulose 5-phosphate + CO2 + NADH + H+ (R10221, EC 1.1.1.343). Catalysed by 6-phosphogluconate dehydrogenase: gndA.
- beta-D-Glucose 6-phosphate <=> D-Glucono-1,5-lactone 6-phosphate. beta-D-Glucose 6-phosphate + NAD+ <=> D-Glucono-1,5-lactone 6-phosphate + NADH + H+ (R10907, EC 1.1.1.363). Catalysed by glucose-6-phosphate 1-dehydrogenase: zwf.
- alpha-D-Glucose 6-phosphate <=> beta-D-Fructose 6-phosphate (R02740, EC 5.3.1.9). Catalysed by glucose-6-phosphate isomerase: pgi.
- alpha-D-Glucose 6-phosphate <=> D-Fructose 6-phosphate (R13199, EC 5.3.1.9). Catalysed by glucose-6-phosphate isomerase: pgi.
- D-Glucose 1-phosphate <=> D-Glucose 6-phosphate (R08639, EC 5.4.2.2). Catalysed by phosphoglucomutase: RT717_06440.
- D-Glucose 6-phosphate <=> D-Fructose 6-phosphate (R00771, EC 5.3.1.9). Catalysed by glucose-6-phosphate isomerase: pgi.
- 1D-myo-Inositol 3-phosphate <=> myo-Inositol. 1D-myo-Inositol 3-phosphate + H2O <=> myo-Inositol + Orthophosphate (R01187, EC 3.1.3.25). Catalysed by myo-inositol-1(or 4)-monophosphatase: RT717_22615.
- Starch <=> D-Glucose 1-phosphate. Starch + Orthophosphate <=> Amylose + D-Glucose 1-phosphate (R02111, EC 2.4.1.1). Catalysed by glycogen phosphorylase: glgP (RT717_20550); 4-alpha-glucanotransferase: RT717_13130.
- Starch <=> Maltose + Dextrin. Starch <=> Dextrin + Maltose (R02112, EC 3.2.1.1). Catalysed by alpha-amylase: RT717_02920.
- Maltodextrin <=> Maltose. Maltodextrin + H2O <=> Maltose (R11262, EC 3.2.1.1). Catalysed by alpha-amylase: RT717_02920.
- alpha,alpha-Trehalose <=> D-Glucose. alpha,alpha-Trehalose + H2O <=> 2 D-Glucose (R00010, EC 3.2.1.28). Catalysed by alpha,alpha-trehalase: treF (RT717_11900).
- L-Homoserine <=> O-Succinyl-L-homoserine. Succinyl-CoA + L-Homoserine <=> CoA + O-Succinyl-L-homoserine (R01777, EC 2.3.1.46). Catalysed by homoserine O-acetyltransferase/O-succinyltransferase: metX (RT717_25000).
- O-Succinyl-L-homoserine <=> Succinate + L-Cystathionine. O-Succinyl-L-homoserine + L-Cysteine <=> L-Cystathionine + Succinate (R03260, EC 2.5.1.48). Catalysed by cystathionine gamma-synthase: RT717_02345.
- Succinate <=> Succinyl-CoA. ATP + Succinate + CoA <=> ADP + Orthophosphate + Succinyl-CoA (R00405, EC 6.2.1.5). Catalysed by succinyl-CoA synthetase alpha subunit: sucD (RT717_27460); succinyl-CoA synthetase beta subunit: sucC (RT717_06690).
- L-Threonine <=> 2-Oxobutanoate. L-Threonine <=> 2-Oxobutanoate + Ammonia (R00996, EC 4.3.1.19). Catalysed by threonine dehydratase: ilvA.
- Fe-coproporphyrin III <=> Coproporphyrin III. Fe-coproporphyrin III + 2 H+ <=> Coproporphyrin III + Fe2+ (R11329, EC 4.99.1.9). Catalysed by protoporphyrin/coproporphyrin ferrochelatase: hemH.
- 4,4'-Diaponeurosporene <=> 4,4'-Diaponeurosporenic acid. 4,4'-Diaponeurosporene + 3 Reduced acceptor + 3 Oxygen <=> 4,4'-Diaponeurosporenic acid + 3 Acceptor + 4 H2O (R07654). Catalysed by diapolycopene oxygenase: crtD (RT717_22295).
- 4,4'-Diapolycopene <=> 4,4'-Diapolycopenedial. 4,4'-Diapolycopene + 4 Reduced acceptor + 4 Oxygen <=> 4,4'-Diapolycopenedial + 4 Acceptor + 6 H2O (R09671, EC 1.14.99.44). Catalysed by diapolycopene oxygenase: crtD.
- IMP <=> 1-(5'-Phosphoribosyl)-5-formamido-4-imidazolecarboxamide. IMP + H2O <=> 1-(5'-Phosphoribosyl)-5-formamido-4-imidazolecarboxamide (R01127, EC 3.5.4.10). Catalysed by phosphoribosylaminoimidazolecarboxamide formyltransferase / IMP cyclohydrolase: purH (RT717_24560).
- IMP <=> Xanthosine 5'-phosphate. IMP + NAD+ + H2O <=> Xanthosine 5'-phosphate + NADH + H+ (R01130, EC 1.1.1.205). Catalysed by IMP dehydrogenase: guaB (RT717_25715).
- Xanthosine 5'-phosphate <=> Xanthine. Xanthosine 5'-phosphate + Diphosphate <=> Xanthine + 5-Phospho-alpha-D-ribose 1-diphosphate (R02142, EC 2.4.2.8). Catalysed by hypoxanthine phosphoribosyltransferase: hpt (RT717_27215).
- Xanthosine 5'-phosphate <=> Xanthosine. Xanthosine 5'-phosphate + H2O <=> Xanthosine + Orthophosphate (R02719, EC 3.1.3.5). Catalysed by 5'/3'-nucleotidase: surE (RT717_01545).
- Xanthosine <=> Xanthine. Xanthosine + Orthophosphate <=> Xanthine + alpha-D-Ribose 1-phosphate (R02297, EC 2.4.2.1). Catalysed by purine-nucleoside phosphorylase: RT717_17560.
- Sulfate <=> Adenylyl sulfate. ATP + Sulfate <=> Diphosphate + Adenylyl sulfate (R00529, EC 2.7.7.4). Catalysed by sulfate adenylyltransferase subunit 1: cysN (RT717_24915); sulfate adenylyltransferase subunit 2: cysD (RT717_24920).
- L-Asparagine <=> L-Aspartate. ATP + L-Aspartate + L-Glutamine + H2O <=> AMP + Diphosphate + L-Asparagine + L-Glutamate (R00578, EC 6.3.5.4). Catalysed by asparagine synthase (glutamine-hydrolysing): asnB (RT717_21075), asnB (RT717_24420), asnB (RT717_24665).
- Ethanol <=> Acetaldehyde. Ethanol + NADP+ <=> Acetaldehyde + NADPH + H+ (R00746, EC 1.1.1.2). Catalysed by alcohol dehydrogenase (NADP+): RT717_12970.
- Ethanol <=> Acetaldehyde. Ethanol + NAD+ <=> Acetaldehyde + NADH + H+ (R00754, EC 1.1.1.1). Catalysed by alcohol dehydrogenase: RT717_11790.
- L-Leucine <=> 4-Methyl-2-oxopentanoate. L-Leucine + H2O + NAD+ <=> 4-Methyl-2-oxopentanoate + Ammonia + NADH + H+ (R01088, EC 1.4.1.9). Catalysed by leucine dehydrogenase: RT717_26120.
- N-Acetylornithine <=> N-Acetyl-L-glutamate 5-semialdehyde. N-Acetylornithine + 2-Oxoglutarate <=> N-Acetyl-L-glutamate 5-semialdehyde + L-Glutamate (R02283, EC 2.6.1.11). Catalysed by acetylornithine/N-succinyldiaminopimelate aminotransferase: RT717_01930.
- Prunasin <=> Mandelonitrile. Prunasin + H2O <=> Mandelonitrile + D-Glucose (R02558, EC 3.2.1.21). Catalysed by beta-glucosidase: bglX, RT717_09060, RT717_09765; beta-glucosidase: RT717_00805.
- Prunasin <=> Amygdalin. Prunasin + D-Glucose <=> Amygdalin + H2O (R02985, EC 3.2.1.21). Catalysed by beta-glucosidase: bglX, RT717_09060, RT717_09765; beta-glucosidase: RT717_00805.
- (S)-3-Hydroxybutanoyl-CoA <=> Crotonoyl-CoA. (S)-3-Hydroxybutanoyl-CoA <=> Crotonoyl-CoA + H2O (R03026, EC 4.2.1.150). Catalysed by short-chain-enoyl-CoA hydratase: RT717_20920.
- 5-Phosphoribosylamine <=> 5'-Phosphoribosylglycinamide. ATP + 5-Phosphoribosylamine + Glycine <=> ADP + Orthophosphate + 5'-Phosphoribosylglycinamide (R04144, EC 6.3.4.13). Catalysed by phosphoribosylamine---glycine ligase: purD (RT717_21210).
- 5'-Phosphoribosylglycinamide <=> 5'-Phosphoribosyl-N-formylglycinamide. 10-Formyltetrahydrofolate + 5'-Phosphoribosylglycinamide <=> Tetrahydrofolate + 5'-Phosphoribosyl-N-formylglycinamide (R04325, EC 2.1.2.2). Catalysed by phosphoribosylglycinamide formyltransferase 1: purN (RT717_24565).
- 5'-Phosphoribosyl-N-formylglycinamide <=> 2-(Formamido)-N1-(5'-phosphoribosyl)acetamidine. ATP + 5'-Phosphoribosyl-N-formylglycinamide + L-Glutamine + H2O <=> ADP + Orthophosphate + 2-(Formamido)-N1-(5'-phosphoribosyl)acetamidine + L-Glutamate (R04463, EC 6.3.5.3). Catalysed by phosphoribosylformylglycinamidine synthase: purL (RT717_18130).
- 5-Carboxyamino-1-(5-phospho-D-ribosyl)imidazole <=> 1-(5-Phospho-D-ribosyl)-5-amino-4-imidazolecarboxylate (R07405, EC 5.4.99.18). Catalysed by 5-(carboxyamino)imidazole ribonucleotide mutase: purE (RT717_26005).
- 1-(5-Phospho-D-ribosyl)-5-amino-4-imidazolecarboxylate <=> 1-(5'-Phosphoribosyl)-5-amino-4-(N-succinocarboxamide)-imidazole. ATP + 1-(5-Phospho-D-ribosyl)-5-amino-4-imidazolecarboxylate + L-Aspartate <=> ADP + Orthophosphate + 1-(5'-Phosphoribosyl)-5-amino-4-(N-succinocarboxamide)-imidazole (R04591, EC 6.3.2.6). Catalysed by phosphoribosylaminoimidazole-succinocarboxamide synthase: RT717_07530.
- 1-(5'-Phosphoribosyl)-5-amino-4-(N-succinocarboxamide)-imidazole <=> 1-(5'-Phosphoribosyl)-5-amino-4-imidazolecarboxamide. 1-(5'-Phosphoribosyl)-5-amino-4-(N-succinocarboxamide)-imidazole <=> Fumarate + 1-(5'-Phosphoribosyl)-5-amino-4-imidazolecarboxamide (R04559, EC 4.3.2.2). Catalysed by adenylosuccinate lyase: purB (RT717_20495).
- 1-(5'-Phosphoribosyl)-5-amino-4-imidazolecarboxamide <=> 1-(5'-Phosphoribosyl)-5-formamido-4-imidazolecarboxamide. 10-Formyltetrahydrofolate + 1-(5'-Phosphoribosyl)-5-amino-4-imidazolecarboxamide <=> Tetrahydrofolate + 1-(5'-Phosphoribosyl)-5-formamido-4-imidazolecarboxamide (R04560, EC 2.1.2.3). Catalysed by phosphoribosylaminoimidazolecarboxamide formyltransferase / IMP cyclohydrolase: purH.
- 5'-Phosphoribosylglycinamide <=> 5'-Phosphoribosyl-N-formylglycinamide. Formate + ATP + 5'-Phosphoribosylglycinamide <=> ADP + Orthophosphate + 5'-Phosphoribosyl-N-formylglycinamide (R06974, EC 6.3.1.21). Catalysed by phosphoribosylglycinamide formyltransferase 2: purT (RT717_06875).
- 2-Octaprenyl-6-methoxy-1,4-benzoquinone <=> 2-Octaprenyl-3-methyl-6-methoxy-1,4-benzoquinone. 2-Octaprenyl-6-methoxy-1,4-benzoquinone + S-Adenosyl-L-methionine <=> 2-Octaprenyl-3-methyl-6-methoxy-1,4-benzoquinone + S-Adenosyl-L-homocysteine (R04990). Catalysed by demethylmenaquinone methyltransferase / 2-methoxy-6-polyprenyl-1,4-benzoquinol methylase: ubiE.
- Enzyme N6-(dihydrolipoyl)lysine + NAD+ <=> Enzyme N6-(lipoyl)lysine + NADH + H+ (R07618, EC 1.8.1.4). Catalysed by dihydrolipoyl dehydrogenase: RT717_04580, lpdA.

## Modules complete in this genome
- Valine/isoleucine biosynthesis, pyruvate => valine / 2-oxobutanoate => isoleucine (M00019)
- Tryptophan biosynthesis, chorismate => tryptophan (M00023)
- Histidine biosynthesis, PRPP => histidine (M00026)
- Heme biosynthesis, plants and bacteria, glutamate => heme (M00121)
- Leucine biosynthesis, 2-oxoisovalerate => 2-oxoisocaproate (M00432)
- dTDP-L-Rha biosynthesis, Glc-1P => dTDP-L-Rha (M00793)
